Streptomycin biosynthesis in Desulforamulus reducens MI-1
Subsystem of KBase model GCF_000016165.1, a genome-scale metabolic model of Desulforamulus reducens MI-1. It holds 5 reactions and 6 genes.
The model file names no subsystems; reactions are grouped by the subsystem or pathway that their identifiers have in BiGG, VMH, KEGG or MetaCyc, so a group may be only a fragment of its pathway.

1. dTTP:alpha-D-glucose-1-phosphate thymidylyltransferase (rxn01675_c0), EC 2.7.7.24
   Glucose-1-phosphate + TTP ⇌ PPi + dTDPglucose  (cytosol)
   Genes: DRED_RS16180 and DRED_RS07485

2. dTDPglucose 4,6-hydro-lyase (rxn01997_c0), EC 4.2.1.46
   dTDPglucose → H2O + dTDP-4-oxo-6-deoxy-D-glucose  (cytosol)
   Genes: DRED_RS16165

3. dTDP-4-dehydro-6-deoxy-D-glucose 3,5-epimerase (rxn02000_c0), EC 5.1.3.13
   dTDP-4-oxo-6-deoxy-D-glucose ⇌ dTDP-4-oxo-L-rhamnose  (cytosol)
   Genes: DRED_RS16175

4. dTDP-6-deoxy-L-mannose:NADP+ 4-oxidoreductase (rxn02003_c0), EC 1.1.1.133
   NADP + dTDP-rhamnose ⇌ NADPH + H+ + dTDP-4-oxo-L-rhamnose  (cytosol)
   Genes: DRED_RS16170

5. ATP:D-glucose 6-phosphotransferase (rxn00216_c0), EC 2.7.1.1, 2.7.1.2
   ATP + D-Glucose ⇌ ADP + H+ + D-glucose-6-phosphate  (cytosol)
   Genes: DRED_RS09690